2023-04-19_First_EC_model (eljungqvist/eciGEL): Caprolactam degradation
Organism: an organism or community that the file does not name
5 reactions and 3 genes.
The model file names no subsystems; reactions are grouped by the subsystem or pathway that their identifiers have in BiGG, VMH, KEGG or MetaCyc, so a group may be only a fragment of its pathway.

1. dicarboxylate acyl-coa dehydrogenase (c6:0) (R06943), EC 1.3.99.-
   FADH2 + 5-Carboxy-2-pentenoyl-CoA => FAD + Adipyl-CoA  (cytosol)
   Genes: G_IB49_11270

2. cyclohexanol:NAD+ oxidoreductase (R02229), EC 1.1.1.163, 1.1.1.245
   NADH + H+ + Cyclohexanone => NAD+ + Cyclohexanol  (cytosol)
   Genes: G_IB49_00335

3. cyclohexanol:NAD+ oxidoreductase (reversible) (R02229_REV), EC 1.1.1.163, 1.1.1.245
   NAD+ + Cyclohexanol => NADH + H+ + Cyclohexanone  (cytosol)
   Genes: G_IB49_00335

4. 6-Hydroxyhexanoate:NADP+ oxidoreductase (R05231), EC 1.1.1.2
   NADP+ + 6-Hydroxyhexanoic acid => NADPH + H+ + Adipate semialdehyde  (cytosol)
   Genes: G_IB49_13225

5. 6-Hydroxyhexanoate:NADP+ oxidoreductase (reversible) (R05231_REV), EC 1.1.1.2
   NADPH + H+ + Adipate semialdehyde => NADP+ + 6-Hydroxyhexanoic acid  (cytosol)
   Genes: G_IB49_13225